A KEGG organism pathway
Organism: Escherichia coli O6:K15:H31 536 (UPEC) (Prokaryotes > Bacteria > Enterobacteria > Escherichia)
Genes are placed on KEGG's reference pathway by orthology. The organism may not use every step.

## Reaction sequence 1
1. Sulfate <=> Adenylyl sulfate. ATP + Sulfate <=> Diphosphate + Adenylyl sulfate (R00529, EC 2.7.7.4). Catalysed by sulfate adenylyltransferase subunit 1: ECP_2733; sulfate adenylyltransferase subunit 2: ECP_2734.
2. Adenylyl sulfate => 3'-Phosphoadenylyl sulfate. ATP + Adenylyl sulfate <=> ADP + 3'-Phosphoadenylyl sulfate (R00509, EC 2.7.1.25). Catalysed by adenylylsulfate kinase: ECP_2732.
3. 3'-Phosphoadenylyl sulfate => Sulfite. Thioredoxin + 3'-Phosphoadenylyl sulfate <=> Thioredoxin disulfide + Sulfite + Adenosine 3',5'-bisphosphate (R02021, EC 1.8.4.8). Catalysed by phosphoadenosine phosphosulfate reductase: ECP_2736.
4. Sulfite <=> Hydrogen sulfide. Hydrogen sulfide + 3 NADP+ + 3 H2O <=> Sulfite + 3 NADPH + 3 H+ (R00858, EC 1.8.1.2). Catalysed by sulfite reductase (NADPH) flavoprotein alpha-component: ECP_2738; sulfite reductase (NADPH) hemoprotein beta-component: ECP_2737.

## Reaction sequence 2
1. L-Serine => O-Acetyl-L-serine. L-Serine + Acetyl-CoA <=> O-Acetyl-L-serine + CoA (R00586, EC 2.3.1.30). Catalysed by serine O-acetyltransferase: ECP_3708.
2. O-Acetyl-L-serine + Hydrogen sulfide => L-Cysteine. O-Acetyl-L-serine + Hydrogen sulfide <=> L-Cysteine + Acetate (R00897, EC 2.5.1.47). Catalysed by cysteine synthase: ECP_2438.

## Further reactions
- 3'-Phosphoadenylyl sulfate => Adenylyl sulfate. 3'-Phosphoadenylyl sulfate + H2O <=> Adenylyl sulfate + Orthophosphate (R00508, EC 3.1.3.7). Catalysed by 3'(2'), 5'-bisphosphate nucleotidase: ECP_4468.
- O-Succinyl-L-homoserine + Hydrogen sulfide => Succinate + L-Homocysteine. O-Succinyl-L-homoserine + Hydrogen sulfide <=> L-Homocysteine + Succinate (R01288, EC 2.5.1.48). Catalysed by cystathionine gamma-synthase: ECP_4148.
- Dimethyl sulfoxide => Dimethyl sulfide. Dimethyl sulfide + Menaquinone + H2O <=> Dimethyl sulfoxide + Menaquinol (R09501, EC 1.8.5.3). Catalysed by anaerobic dimethyl sulfoxide reductase subunit A: ECP_0908; anaerobic dimethyl sulfoxide reductase subunit B: ECP_0909; anaerobic dimethyl sulfoxide reductase subunit C: ECP_0910.
- Thiosulfate => Sulfite. Thiosulfate + Cyanide ion <=> Sulfite + Thiocyanate (R01931, EC 2.8.1.1). Catalysed by thiosulfate/3-mercaptopyruvate sulfurtransferase: ECP_2526; thiosulfate sulfurtransferase: ECP_3510.
- Thiosulfate <=> Hydrogen sulfide + Sulfite. Thiosulfate + Menaquinol <=> Sulfite + Hydrogen sulfide + Menaquinone (R10149, EC 1.8.5.5). Catalysed by thiosulfate reductase cytochrome b subunit: ECP_1617.
- L-Homoserine => O-Succinyl-L-homoserine. Succinyl-CoA + L-Homoserine <=> CoA + O-Succinyl-L-homoserine (R01777, EC 2.3.1.46). Catalysed by homoserine O-succinyltransferase/O-acetyltransferase: ECP_4223.
- Taurine => Sulfite. Taurine + 2-Oxoglutarate + Oxygen <=> Sulfite + Aminoacetaldehyde + Succinate + CO2 (R05320, EC 1.14.11.17). Catalysed by taurine dioxygenase: ECP_0431.
- Alkanesulfonate => Sulfite. Alkanesulfonate + Reduced FMN + Oxygen <=> Aldehyde + FMN + Sulfite + H2O (R07210, EC 1.14.14.5). Catalysed by FMN reductase: ECP_0949; alkanesulfonate monooxygenase: ECP_0947.
- Methanesulfonic acid => Sulfite. Methanesulfonic acid + Reduced FMN + Oxygen <=> FMN + Sulfite + H2O + Formaldehyde (R10206, EC 1.14.14.34, 1.14.14.5). Catalysed by FMN reductase: ECP_0949; alkanesulfonate monooxygenase: ECP_0947.

## Other genes on the map
- ECP_2448: thiosulfate-binding protein precursor [K02048]
- ECP_4126: sulfate-binding protein precursor [K23163]
- ECP_2447: sulfate transport system permease protein CysT [K02046]
- ECP_2446: ABC superfamily (membrane), thiosulfate permease W protein [K02047]
- ECP_2445: sulfate transport ATP-binding protein Cysa [K02045; EC 7.3.2.3]
- ECP_0430: taurine transport system permease protein TauC [K15552]
- ECP_0429: taurine transport ATP-binding protein TauB [K10831; EC 7.6.2.7]
- ECP_0948: putative aliphatic sulfonates binding protein precursor [K15553]
- ECP_0946: putative aliphatic sulfonates transport permease protein [K15554]
- ECP_0945: putative aliphatic sulfonates transport ATP-binding protein [K15555; EC 7.6.2.14]

This pathway is Sulfur metabolism - Escherichia coli O6:K15:H31 536 (UPEC).
KEGG pathway ecp00920
Class: Metabolism > Energy metabolism

## Modules complete in this genome
- Cysteine biosynthesis, serine => cysteine (M00021)
- Assimilatory sulfate reduction, sulfate => H2S (M00176)
